# Metabolic pathways - Poecilia reticulata (guppy) (part 4 of 13)
KEGG pathway pret01100
Organism: Poecilia reticulata (guppy) (Eukaryotes > Animals > Fishes > other Teleostei)
The steps and any description are KEGG's general ones. This genome's genes are matched to them by orthology.

Pyrimidine deoxyribonucleotide biosynthesis, UDP => dTTP (module M00938, complete in this genome):
Step 4: dUMP <=> dTMP. dUMP + 5,10-Methylenetetrahydrofolate <=> Dihydrofolate + dTMP (R02101, EC 2.1.1.45). Catalysed by thymidylate synthase: tyms (103456868).
Step 5: dTMP <=> dTDP. ATP + dTMP <=> ADP + dTDP (R02094, EC 2.7.4.9). Catalysed by dTMP kinase: dtymk (103463962).
Step 6: dTDP <=> dTTP. ATP + dTDP <=> ADP + dTTP (R02093, EC 2.7.4.6). Catalysed by nucleoside-diphosphate kinase: nme6, nme7, 103469013, nme3, nme4, 103482172; adenylate/nucleoside-diphosphate kinase: ak9.

CMP-Neu5Ac/Neu5Gc biosynthesis, animals, UDP-GlcNAc => CMP-Neu5Ac => CMP-Neu5Gc (module M00955, complete in this genome):
Step 1: UDP-N-acetyl-alpha-D-glucosamine <=> N-Acetyl-D-mannosamine. UDP-N-acetyl-alpha-D-glucosamine + H2O <=> N-Acetyl-D-mannosamine + UDP (R00414, EC 3.2.1.183). Catalysed by bifunctional UDP-N-acetylglucosamine 2-epimerase / N-acetylmannosamine kinase: gne (103468187).
Step 2: N-Acetyl-D-mannosamine <=> N-Acetyl-D-mannosamine 6-phosphate. ATP + N-Acetyl-D-mannosamine <=> ADP + N-Acetyl-D-mannosamine 6-phosphate (R02705, EC 2.7.1.60). Catalysed by bifunctional UDP-N-acetylglucosamine 2-epimerase / N-acetylmannosamine kinase: gne.
Step 3: N-Acetyl-D-mannosamine 6-phosphate <=> N-Acetylneuraminate 9-phosphate. N-Acetylneuraminate 9-phosphate + Orthophosphate <=> N-Acetyl-D-mannosamine 6-phosphate + Phosphoenolpyruvate + H2O (R04435, EC 2.5.1.56, 2.5.1.57). Catalysed by sialic acid synthase: nansa (103467988), 103472627.
Step 4: N-Acetylneuraminate 9-phosphate <=> N-Acetylneuraminate. N-Acetylneuraminate 9-phosphate + H2O <=> N-Acetylneuraminate + Orthophosphate (R01805, EC 3.1.3.29). Catalysed by N-acylneuraminate-9-phosphatase: nanp (103477102).
Step 5: N-Acetylneuraminate <=> CMP-N-acetylneuraminate. CTP + N-Acetylneuraminate <=> Diphosphate + CMP-N-acetylneuraminate (R01117, EC 2.7.7.43). Catalysed by N-acylneuraminate/3-deoxy-D-glycero-D-galacto-nononate cytidylyltransferase: 103480600, 103480601.
Step 6: CMP-N-acetylneuraminate <=> CMP-N-glycoloylneuraminate. CMP-N-acetylneuraminate + 2 Ferrocytochrome b5 + Oxygen + 2 H+ <=> CMP-N-glycoloylneuraminate + 2 Ferricytochrome b5 + H2O (R01115, EC 1.14.18.2). Catalysed by CMP-N-acetylneuraminate monooxygenase: cmah (103459632).

C19-Steroid hormone biosynthesis, pregnenolone => testosterone => dihydrotestosterone (module M00976, complete in this genome):
Step 1: Pregnenolone <=> 17alpha-Hydroxypregnenolone. Reaction R03783 (cyp17a1, cyp17a2), as in step 1 of module M00110.
Step 2: 17alpha-Hydroxypregnenolone <=> Dehydroepiandrosterone. Reaction R08517 (cyp17a1, cyp17a2), as in step 2 of module M00110.
Step 3: Dehydroepiandrosterone <=> Androstenedione. Reaction R01837 (hsd3b1), as in step 3 of module M00110.
Step 4: Androstenedione <=> Testosterone. Testosterone + NAD+ <=> Androstenedione + NADH + H+ (R01836, EC 1.1.1.239). Catalysed by 17beta-estradiol 17-dehydrogenase / 3alpha(17beta)-hydroxysteroid dehydrogenase (NAD+) / 3-oxoacyl-[acyl-carrier protein] reductase alpha subunit: hsd17b8 (103472946). Alternatively: Testosterone + NADP+ <=> Androstenedione + NADPH + H+ (R01838, EC 1.1.1.64). Catalysed by testosterone 17beta-dehydrogenase (NADP+): hsd17b3 (103470152).
Step 5: Testosterone <=> Dihydrotestosterone. Dihydrotestosterone + NADP+ <=> Testosterone + NADPH + H+ (R02497, EC 1.3.1.22). Catalysed by 3-oxo-5-alpha-steroid 4-dehydrogenase 1: srd5a1 (103472068); 3-oxo-5-alpha-steroid 4-dehydrogenase 2: 103471931, srd5a2b (103477241); 3-oxo-5-alpha-steroid 4-dehydrogenase 3 / polyprenol reductase: srd5a3 (103463835).

Urea cycle (module M00029, complete in this genome):
Step 1: Ammonia <=> Carbamoyl phosphate. 2 ATP + Ammonia + CO2 + H2O <=> 2 ADP + Orthophosphate + Carbamoyl phosphate (R00149, EC 6.3.4.16). Catalysed by carbamoyl-phosphate synthase (ammonia): cps1 (103461545).
Step 2: Carbamoyl phosphate + L-Ornithine <=> L-Citrulline. Carbamoyl phosphate + L-Ornithine <=> Orthophosphate + L-Citrulline (R01398, EC 2.1.3.3). Catalysed by ornithine carbamoyltransferase: otc (103480254).
Step 3: L-Citrulline + L-Aspartate <=> N-(L-Arginino)succinate. ATP + L-Citrulline + L-Aspartate <=> AMP + Diphosphate + N-(L-Arginino)succinate (R01954, EC 6.3.4.5). Catalysed by argininosuccinate synthase: ass1 (103473822).
Step 4: N-(L-Arginino)succinate <=> L-Arginine + Fumarate. N-(L-Arginino)succinate <=> Fumarate + L-Arginine (R01086, EC 4.3.2.1). Catalysed by argininosuccinate lyase: asl (145554831).
Step 5: L-Arginine <=> L-Ornithine + Urea. L-Arginine + H2O <=> L-Ornithine + Urea (R00551, EC 3.5.3.1). Catalysed by arginase: arg2 (103458236), arg1 (103481893).

Guanine ribonucleotide biosynthesis, IMP => GDP,GTP (module M00050, complete in this genome):
Step 1: IMP <=> Xanthosine 5'-phosphate. IMP + NAD+ + H2O <=> Xanthosine 5'-phosphate + NADH + H+ (R01130, EC 1.1.1.205). Catalysed by IMP dehydrogenase: impdh1b (103459213), impdh1a (103466012), impdh2 (103467127).
Step 2: Xanthosine 5'-phosphate <=> GMP. ATP + Xanthosine 5'-phosphate + Ammonia <=> AMP + Diphosphate + GMP (R01230, EC 6.3.5.2). Catalysed by GMP synthase (glutamine-hydrolysing): gmps (103474397). Alternatively: ATP + Xanthosine 5'-phosphate + L-Glutamine + H2O <=> AMP + Diphosphate + GMP + L-Glutamate (R01231, EC 6.3.5.2). Catalysed by GMP synthase (glutamine-hydrolysing): gmps.
Step 3: GMP <=> GDP. ATP + GMP <=> ADP + GDP (R00332, EC 2.7.4.8). Catalysed by guanylate kinase: guk1b (103464121), guk1a (103479704).
Step 4: GDP <=> GTP. ATP + GDP <=> ADP + GTP (R00330, EC 2.7.4.6). Catalysed by nucleoside-diphosphate kinase: nme6, nme7, 103469013, nme3, nme4, 103482172; adenylate/nucleoside-diphosphate kinase: ak9.

Pyrimidine ribonucleotide biosynthesis, UMP => UDP/UTP,CDP/CTP (module M00052, complete in this genome):
Step 1: UMP <=> UDP. ATP + UMP <=> ADP + UDP (R00158, EC 2.7.4.14). Catalysed by UMP-CMP kinase: cmpk1 (103479088); UMP-CMP kinase 2, mitochondrial: cmpk2 (103458796).
Step 2: UDP <=> UTP. ATP + UDP <=> ADP + UTP (R00156, EC 2.7.4.6). Catalysed by nucleoside-diphosphate kinase: nme6, nme7, 103469013, nme3, nme4, 103482172; adenylate/nucleoside-diphosphate kinase: ak9.
Step 3: UTP <=> CTP. ATP + UTP + Ammonia <=> ADP + Orthophosphate + CTP (R00571, EC 6.3.4.2). Catalysed by CTP synthase: ctps1a (103471970). Alternatively: ATP + UTP + L-Glutamine + H2O <=> ADP + Orthophosphate + CTP + L-Glutamate (R00573, EC 6.3.4.2). Catalysed by CTP synthase: ctps1a.
Step 4: CTP <=> CDP. ATP + CDP <=> ADP + CTP (R00570, EC 2.7.4.6). Catalysed by nucleoside-diphosphate kinase: nme6, nme7, 103469013, nme3, nme4, 103482172; adenylate/nucleoside-diphosphate kinase: ak9.

C1-unit interconversion, eukaryotes (module M00141, complete in this genome):
Step 1: Tetrahydrofolate <=> 5,10-Methylenetetrahydrofolate. 5,10-Methylenetetrahydrofolate + Glycine + H2O <=> Tetrahydrofolate + L-Serine (R00945, EC 2.1.2.1). Catalysed by glycine hydroxymethyltransferase: shmt2 (103464394), 103468040, shmt1 (103468538).
Step 2: 5,10-Methylenetetrahydrofolate <=> 5,10-Methenyltetrahydrofolate. 5,10-Methylenetetrahydrofolate + NADP+ <=> 5,10-Methenyltetrahydrofolate + NADPH (R01220, EC 1.5.1.5). Catalysed by methylenetetrahydrofolate dehydrogenase (NADP+) / methenyltetrahydrofolate cyclohydrolase / formyltetrahydrofolate synthetase: mthfd1b (103458564). Alternatively: 5,10-Methylenetetrahydrofolate + NAD+ <=> 5,10-Methenyltetrahydrofolate + NADH (R01218, EC 1.5.1.15). Catalysed by methylenetetrahydrofolate dehydrogenase(NAD+) / 5,10-methenyltetrahydrofolate cyclohydrolase: mthfd2l (103469985), mthfd2 (103470271).
Step 3: 5,10-Methenyltetrahydrofolate <=> 10-Formyltetrahydrofolate. 5,10-Methenyltetrahydrofolate + H2O <=> 10-Formyltetrahydrofolate + H+ (R01655, EC 3.5.4.9). Catalysed by methylenetetrahydrofolate dehydrogenase (NADP+) / methenyltetrahydrofolate cyclohydrolase / formyltetrahydrofolate synthetase: mthfd1b; methylenetetrahydrofolate dehydrogenase(NAD+) / 5,10-methenyltetrahydrofolate cyclohydrolase: mthfd2l, mthfd2.
Step 4: 10-Formyltetrahydrofolate <=> Tetrahydrofolate. Tetrahydrofolate + Formate + ATP <=> ADP + Orthophosphate + 10-Formyltetrahydrofolate (R00943, EC 6.3.4.3). Catalysed by methylenetetrahydrofolate dehydrogenase (NADP+) / methenyltetrahydrofolate cyclohydrolase / formyltetrahydrofolate synthetase: mthfd1b; monofunctional C1-tetrahydrofolate synthase, mitochondrial: mthfd1l (103457517).

Catecholamine biosynthesis, tyrosine => dopamine => noradrenaline => adrenaline (module M00042, complete in this genome):
Step 1: L-Tyrosine <=> 3,4-Dihydroxy-L-phenylalanine. L-Tyrosine + Oxygen <=> 3,4-Dihydroxy-L-phenylalanine + H2O (R00731, EC 1.14.18.1). Catalysed by tyrosinase: tyr (103474486), 103475522. Alternatively: Tetrahydrobiopterin + L-Tyrosine + Oxygen <=> 3,4-Dihydroxy-L-phenylalanine + Dihydrobiopterin + H2O (R01815, EC 1.14.16.2). Catalysed by tyrosine 3-monooxygenase: th2 (103459397), th (103466160).
Step 2: 3,4-Dihydroxy-L-phenylalanine <=> Dopamine. 3,4-Dihydroxy-L-phenylalanine <=> Dopamine + CO2 (R02080, EC 4.1.1.28). Catalysed by aromatic-L-amino-acid/L-tryptophan decarboxylase: ddc (103478360).
Step 3: Dopamine <=> L-Noradrenaline. Dopamine + 2 Ascorbate + Oxygen <=> L-Noradrenaline + 2 Monodehydroascorbate + H2O (R02535, EC 1.14.17.1). Catalysed by dopamine beta-monooxygenase: dbh (103473626).
Step 4: L-Noradrenaline <=> L-Adrenaline. S-Adenosyl-L-methionine + L-Noradrenaline <=> S-Adenosyl-L-homocysteine + L-Adrenaline (R02533, EC 2.1.1.28). Catalysed by phenylethanolamine N-methyltransferase: pnmt (103481424).

Coenzyme A biosynthesis, pantothenate => CoA (module M00120, complete in this genome):
Step 1: Pantothenate <=> D-4'-Phosphopantothenate. ATP + Pantothenate <=> ADP + D-4'-Phosphopantothenate (R03018, EC 2.7.1.33). Catalysed by type II pantothenate kinase: pank2 (103458183), pank1a (103476444).
Step 2: D-4'-Phosphopantothenate <=> (R)-4'-Phosphopantothenoyl-L-cysteine. ATP + D-4'-Phosphopantothenate + L-Cysteine <=> AMP + Diphosphate + (R)-4'-Phosphopantothenoyl-L-cysteine (R04230, EC 6.3.2.51). Catalysed by phosphopantothenate---cysteine ligase (ATP): ppcs (103464482).
Step 3: (R)-4'-Phosphopantothenoyl-L-cysteine <=> Pantetheine 4'-phosphate. (R)-4'-Phosphopantothenoyl-L-cysteine <=> Pantetheine 4'-phosphate + CO2 (R03269, EC 4.1.1.36). Catalysed by phosphopantothenoylcysteine decarboxylase: ppcdc (103466554).
Step 4: Pantetheine 4'-phosphate <=> Dephospho-CoA. ATP + Pantetheine 4'-phosphate <=> Diphosphate + Dephospho-CoA (R03035, EC 2.7.7.3). Catalysed by phosphopantetheine adenylyltransferase / dephospho-CoA kinase: coasy (103481491).
Step 5: Dephospho-CoA <=> CoA. ATP + Dephospho-CoA <=> ADP + CoA (R00130, EC 2.7.1.24). Catalysed by dephospho-CoA kinase: dcakd (103481488); phosphopantetheine adenylyltransferase / dephospho-CoA kinase: coasy.

Sphingosine biosynthesis (module M00099, complete in this genome):
Step 1: Palmitoyl-CoA <=> 3-Dehydrosphinganine. Palmitoyl-CoA + L-Serine <=> 3-Dehydrosphinganine + CoA + CO2 (R01281, EC 2.3.1.50). Catalysed by serine palmitoyltransferase: sptlc2b (103457821), 103460525, sptlc1 (103473514), sptlc3 (103477233).
Step 2: 3-Dehydrosphinganine <=> Sphinganine. Sphinganine + NADP+ <=> 3-Dehydrosphinganine + NADPH + H+ (R02978, EC 1.1.1.102). Catalysed by 3-dehydrosphinganine reductase: kdsr (103479577).
Step 3: Sphinganine <=> Dihydroceramide. Acyl-CoA + Sphinganine <=> CoA + Dihydroceramide (R06517, EC 2.3.1.291, 2.3.1.297, 2.3.1.298, 2.3.1.299). Catalysed by sphingoid base N-stearoyltransferase: cers1 (103464102); sphingoid base N-palmitoyltransferase: cers6 (103461713), cers5 (103464664), 103467553; very-long-chain ceramide synthase: 103464177, cers2a (103472677), cers2b (103478726), 103479311; very-long-chain ceramide synthase / ultra-long-chain ceramide synthase: cers3a (103462267), cers3b (103466657).
Step 4: Dihydroceramide <=> N-Acylsphingosine. Dihydroceramide + 2 Ferrocytochrome b5 + Oxygen + 2 H+ <=> N-Acylsphingosine + 2 Ferricytochrome b5 + 2 H2O (R06519, EC 1.14.19.17). Catalysed by sphingolipid 4-desaturase/C4-monooxygenase: degs2 (103458891), degs1 (103476669).
Step 5: N-Acylsphingosine <=> Sphingosine. N-Acylsphingosine + H2O <=> Fatty acid + Sphingosine (R01494, EC 3.5.1.23). Catalysed by alkaline ceramidase: acer2 (103466024), acer1 (103468236); acid ceramidase: asah1b (103461639); neutral ceramidase: asah2 (103482088).

N-glycan precursor trimming (module M00073, complete in this genome):
Step 1: (Glc)3 (GlcNAc)2 (Man)9 (Asn)1 <=> (Glc)2 (GlcNAc)2 (Man)9 (Asn)1. H2O + G00009 <=> beta-D-Glucose + G00171 (R05979, EC 3.2.1.106). Catalysed by mannosyl-oligosaccharide glucosidase: mogs (103466387).
Step 2: (Glc)2 (GlcNAc)2 (Man)9 (Asn)1 <=> (Glc)1 (GlcNAc)2 (Man)9 (Asn)1. H2O + G00171 <=> D-Glucose + G00010 (R05980, EC 3.2.1.207). Catalysed by mannosyl-oligosaccharide alpha-1,3-glucosidase: ganabb (103471425).
Step 3: (Glc)1 (GlcNAc)2 (Man)9 (Asn)1 <=> (GlcNAc)2 (Man)9 (Asn)1. H2O + G00010 <=> D-Glucose + G00011 (R05981, EC 3.2.1.207). Catalysed by mannosyl-oligosaccharide alpha-1,3-glucosidase: ganabb.
Step 4: (GlcNAc)2 (Man)9 (Asn)1 <=> (GlcNAc)2 (Man)8 (Asn)1. H2O + G00011 <=> D-Mannose + G10694 (R06722, EC 3.2.1.209). Catalysed by endoplasmic reticulum Man9GlcNAc2 1,2-alpha-mannosidase: man1b1b (103469620), man1b1a (103473953).
Step 5: (GlcNAc)2 (Man)8 (Asn)1 <=> (GlcNAc)2 (Man)5 (Asn)1. G10694 + 3 H2O <=> G00012 + 3 D-Mannose (R12479, EC 3.2.1.113). Catalysed by mannosyl-oligosaccharide alpha-1,2-mannosidase: man1a1 (103457245), 103477781, man1a2 (103477910).

Keratan sulfate degradation (module M00079, complete in this genome):
Step 1: Keratan sulfate <=> (Gal)2 (GlcNAc)2 (S)3. Reaction R07805. No gene is listed for this step.
Step 2: (Gal)2 (GlcNAc)2 (S)3 <=> (Gal)2 (GlcNAc)2 (S)2. G01945 + H2O <=> G01977 + Sulfate (R07806, EC 3.1.6.4). Catalysed by N-acetylgalactosamine-6-sulfatase: galns (103462372).
Step 3: (Gal)2 (GlcNAc)2 (S)2 <=> (Gal)1 (GlcNAc)2 (S)2. G01977 + H2O <=> G13073 + D-Galactose (R07807, EC 3.2.1.23). Catalysed by beta-galactosidase: glb1 (103466289).
Step 4: (Gal)1 (GlcNAc)2 (S)2 <=> (Gal)1 (GlcNAc)2 (S)1. G13073 + H2O <=> G13074 + Sulfate (R07808, EC 3.1.6.14). Catalysed by N-acetylglucosamine-6-sulfatase: gnsa, gnsb.
Step 5: (Gal)1 (GlcNAc)2 (S)1 <=> (Gal)1 (GlcNAc)1 (S)1. G13074 + H2O <=> G01391 + N-Acetyl-D-glucosamine (R07809, EC 3.2.1.52). Catalysed by hexosaminidase: hexa (103466557), hexb (103473372).
Alternative to steps 4-5: (Gal)1 (GlcNAc)2 (S)2 <=> (Gal)1 (GlcNAc)1 (S)1. G13073 + H2O <=> G01391 + N-Acetyl-D-glucosamine 6-sulfate (R07810, EC 3.2.1.52). Catalysed by hexosaminidase: hexa, hexb.

Guanine ribonucleotide degradation, GMP => Urate (module M00959, complete in this genome):
Step 1: GMP <=> Guanosine. GMP + H2O <=> Guanosine + Orthophosphate (R01227, EC 3.1.3.5). Catalysed by 5'-nucleotidase: nt5c1bb, 103458579, nt5c2b, 103465655, nt5c1aa, nt5c2l1, nt5c2a, nt5m; 5'-nucleotidase: nt5e.
Step 2: Guanosine <=> Guanine. Guanosine + Orthophosphate <=> Guanine + alpha-D-Ribose 1-phosphate (R02147, EC 2.4.2.1). Catalysed by purine-nucleoside phosphorylase: pnp4a, pnp6, pnp5a, pnp4b, pnp5b; purine-nucleoside/S-methyl-5'-thioadenosine phosphorylase / adenosine deaminase: lacc1.
Step 3: Guanine <=> Xanthine. Guanine + H2O <=> Xanthine + Ammonia (R01676, EC 3.5.4.3). Catalysed by guanine deaminase: gda (103470495).
Step 4: Xanthine <=> Urate. Reaction R02103 (xdh), as in step 7 of module M00958. Alternatively: Reaction R02107 (xdh), as in step 7 of module M00958.

C21-Steroid hormone biosynthesis, progesterone => cortisol/cortisone (module M00109, complete in this genome):
Step 1: Progesterone <=> 17alpha-Hydroxyprogesterone. Progesterone + [Reduced NADPH---hemoprotein reductase] + Oxygen <=> 17alpha-Hydroxyprogesterone + [Oxidized NADPH---hemoprotein reductase] + H2O (R02211, EC 1.14.14.19). Catalysed by steroid 17alpha-monooxygenase / 17alpha-hydroxyprogesterone deacetylase: cyp17a1, cyp17a2.
Step 2: 17alpha-Hydroxyprogesterone <=> 11-Deoxycortisol. 17alpha-Hydroxyprogesterone + [Reduced NADPH---hemoprotein reductase] + Oxygen <=> 11-Deoxycortisol + [Oxidized NADPH---hemoprotein reductase] + H2O (R03326, EC 1.14.14.16). Catalysed by steroid 21-monooxygenase: cyp21a2 (103478543).
Step 3: 11-Deoxycortisol <=> Cortisol. 11-Deoxycortisol + 2 Reduced ferredoxin + Oxygen + 2 H+ <=> Cortisol + 2 Oxidized ferredoxin + H2O (R02843, EC 1.14.15.4). Catalysed by steroid 11beta-monooxygenase: cyp11c1 (103478110).
Step 4: Cortisol <=> Cortisone. Cortisol + NADP+ <=> Cortisone + NADPH + H+ (R02836, EC 1.1.1.146). Catalysed by corticosteroid 11-beta-dehydrogenase isozyme 1: 103463669, hsd11b1l (103463670).

Thyroid hormone biosynthesis, tyrosine => triiodothyronine/thyroxine (module M00043, complete in this genome):
Step 1: L-Tyrosine <=> 3-Iodo-L-tyrosine. Hydroiodic acid + 3-Iodo-L-tyrosine <=> Iodine + L-Tyrosine (R03539, EC 1.11.1.8). Catalysed by thyroid peroxidase: tpo (103460527), epx (103466494).
Step 2: 3-Iodo-L-tyrosine <=> 3,5-Diiodo-L-tyrosine. Hydroiodic acid + 3,5-Diiodo-L-tyrosine <=> 3-Iodo-L-tyrosine + Iodine (R03973, EC 1.11.1.8). Catalysed by thyroid peroxidase: tpo, epx.
Step 3: 3,5-Diiodo-L-tyrosine <=> Triiodothyronine. 3-Iodo-L-tyrosine + 3,5-Diiodo-L-tyrosine + Hydrogen peroxide <=> Triiodothyronine + Dehydroalanine + 2 H2O (R03953, EC 1.11.1.8). Catalysed by thyroid peroxidase: tpo, epx.
Step 4: From the product of step 2: 3,5-Diiodo-L-tyrosine <=> Thyroxine. 2 3,5-Diiodo-L-tyrosine + Hydrogen peroxide <=> Thyroxine + Dehydroalanine + 2 H2O (R03208, EC 1.11.1.8). Catalysed by thyroid peroxidase: tpo, epx.

Methionine degradation (module M00035, complete in this genome):
Step 1: L-Methionine <=> S-Adenosyl-L-methionine. Reaction R00177 (mat2b, mat2ab, mat2al, mat2aa, mat1a), as in step 1 of module M00034.
Step 2: S-Adenosyl-L-methionine <=> S-Adenosyl-L-homocysteine. S-Adenosyl-L-methionine + DNA cytosine <=> S-Adenosyl-L-homocysteine + 5-Methylcytosine in DNA (R04858, EC 2.1.1.37). Catalysed by DNA (cytosine-5)-methyltransferase 1: dnmt1 (103468735); DNA (cytosine-5)-methyltransferase 3: dnmt3aa (103457275), dnmt3ab (103458376).
Step 3: S-Adenosyl-L-homocysteine <=> L-Homocysteine. S-Adenosyl-L-homocysteine + H2O <=> Adenosine + L-Homocysteine (R00192, EC 3.13.2.1). Catalysed by adenosylhomocysteinase: ahcyl2b (103459489), ahcy (103464237), 103465184, 103466078, ahcyl1 (103467172).
Step 4: L-Serine + L-Homocysteine <=> L-Cystathionine. L-Serine + L-Homocysteine <=> L-Cystathionine + H2O (R01290, EC 4.2.1.22). Catalysed by cystathionine beta-synthase: cbsb (103459803), 103474492.

Adenine ribonucleotide biosynthesis, IMP => ADP,ATP (module M00049, complete in this genome):
Step 1: IMP <=> N6-(1,2-Dicarboxyethyl)-AMP. GTP + IMP + L-Aspartate <=> GDP + Orthophosphate + N6-(1,2-Dicarboxyethyl)-AMP (R01135, EC 6.3.4.4). Catalysed by adenylosuccinate synthase: adss1 (103458543), adss2l (103476215), adss2 (103476686).
Step 2: N6-(1,2-Dicarboxyethyl)-AMP <=> AMP. N6-(1,2-Dicarboxyethyl)-AMP <=> Fumarate + AMP (R01083, EC 4.3.2.2). Catalysed by adenylosuccinate lyase: adsl.
Step 3: AMP => ADP. ATP + AMP <=> 2 ADP (R00127, EC 2.7.4.3). Catalysed by adenylate kinase: 103457335, ak7b (103458971), ak8 (103460556), ak4 (103463043), ak2 (103472972), ak1 (103473841), ak5 (103479925); adenylate kinase: ak6 (103460175); adenylate/nucleoside-diphosphate kinase: ak9. Alternatively: Nucleoside triphosphate + AMP <=> NDP + ADP (R00333, EC 2.7.4.10). Catalysed by nucleoside-triphosphate--adenylate kinase: ak3 (103473615).
Step 4: ADP <=> ATP. ATP + NDP <=> ADP + Nucleoside triphosphate (R00331, EC 2.7.4.6). Catalysed by nucleoside-diphosphate kinase: nme6, nme7, 103469013, nme3, nme4, 103482172; adenylate/nucleoside-diphosphate kinase: ak9.

Inositol phosphate metabolism, PI=> PIP2 => Ins(1,4,5)P3 => Ins(1,3,4,5)P4 (module M00130, complete in this genome):
Step 1: 1-Phosphatidyl-D-myo-inositol <=> 1-Phosphatidyl-1D-myo-inositol 4-phosphate. ATP + 1-Phosphatidyl-D-myo-inositol <=> ADP + 1-Phosphatidyl-1D-myo-inositol 4-phosphate (R03361, EC 2.7.1.67). Catalysed by phosphatidylinositol 4-kinase A: pi4kab (103470015), pi4kaa (103473227); phosphatidylinositol 4-kinase type 2: pi4k2b (103464278), pi4k2a (103465764); phosphatidylinositol 4-kinase B: pi4kb (103472641), pi4kb (103477466).
Step 2: 1-Phosphatidyl-1D-myo-inositol 4-phosphate <=> 1-Phosphatidyl-D-myo-inositol 4,5-bisphosphate. ATP + 1-Phosphatidyl-1D-myo-inositol 4-phosphate <=> ADP + 1-Phosphatidyl-D-myo-inositol 4,5-bisphosphate (R03469, EC 2.7.1.68). Catalysed by 1-phosphatidylinositol-4-phosphate 5-kinase: pip5k1ca (103463717), pip5k1bb (103470419), 103472720, pip5k1ba (103474080), pip5k1ab (103478143), 103479280; phosphatidylinositol-4-phosphate 5-kinase-like protein 1: 103469625, pip5kl1 (103474111).
Step 3: 1-Phosphatidyl-D-myo-inositol 4,5-bisphosphate <=> D-myo-Inositol 1,4,5-trisphosphate. 1-Phosphatidyl-D-myo-inositol 4,5-bisphosphate + H2O <=> D-myo-Inositol 1,4,5-trisphosphate + 1,2-Diacyl-sn-glycerol (R03435, EC 3.1.4.11). Catalysed by phosphatidylinositol phospholipase C, gamma-1: 103463411, plcg1 (103467475); phosphatidylinositol phospholipase C, delta: plcd1a (103456570), plcd4b (103461859), plcd3a (103469341), plcd4a (103477381), 103478863, 103482122; phosphatidylinositol phospholipase C, beta: plcb1l (103457872), plcb4b (103457873), plcb2 (103458561), 103476610, plcb3 (103480743); phosphatidylinositol phospholipase C, gamma-2: plcg2 (103466833); phosphatidylinositol phospholipase C, epsilon: plce1 (103481305); phosphatidylinositol phospholipase C, zeta: plcz1 (103466390); phosphatidylinositol phospholipase C, eta: plch2b (103464493), plch2a (103467071), plch1 (103474230).
Step 4: D-myo-Inositol 1,4,5-trisphosphate <=> 1D-myo-Inositol 1,3,4,5-tetrakisphosphate. ATP + D-myo-Inositol 1,4,5-trisphosphate <=> ADP + 1D-myo-Inositol 1,3,4,5-tetrakisphosphate (R03433, EC 2.7.1.127). Catalysed by 1D-myo-inositol-triphosphate 3-kinase: itpkb (103457950), itpka (103458876), 103471443, itpkcb (103474664).

Inositol phosphate metabolism, Ins(1,3,4,5)P4 => Ins(1,3,4)P3 => myo-inositol (module M00131, complete in this genome):
Step 1: 1D-myo-Inositol 1,3,4,5-tetrakisphosphate <=> 1D-myo-Inositol 1,3,4-trisphosphate. 1D-myo-Inositol 1,3,4,5-tetrakisphosphate + H2O <=> 1D-myo-Inositol 1,3,4-trisphosphate + Orthophosphate (R03430, EC 3.1.3.56). Catalysed by inositol polyphosphate 5-phosphatase INPP5A: inpp5l (103470533); inositol polyphosphate 5-phosphatase INPP5J/K: inpp5jb (103470276), inpp5ja (103473692), inpp5ka (103474901), inpp5kb (103475499).
Step 2: 1D-myo-Inositol 1,3,4-trisphosphate <=> D-myo-Inositol 3,4-bisphosphate. 1D-myo-Inositol 1,3,4-trisphosphate + H2O <=> D-myo-Inositol 3,4-bisphosphate + Orthophosphate (R03427, EC 3.1.3.57). Catalysed by inositol polyphosphate 1-phosphatase: inpp1 (103465287).
Step 3: D-myo-Inositol 3,4-bisphosphate <=> 1D-myo-Inositol 3-phosphate. D-myo-Inositol 3,4-bisphosphate + H2O <=> 1D-myo-Inositol 3-phosphate + Orthophosphate (R04372, EC 3.1.3.66). Catalysed by inositol polyphosphate-4-phosphatase: inpp4b (103471125), 103473821, inpp4aa (103479950).
Step 4: 1D-myo-Inositol 3-phosphate <=> myo-Inositol. 1D-myo-Inositol 3-phosphate + H2O <=> myo-Inositol + Orthophosphate (R01187, EC 3.1.3.25). Catalysed by myo-inositol-1(or 4)-monophosphatase: impa2 (103456802), 103456804, impa1 (103460853).

Glycosaminoglycan biosynthesis, linkage tetrasaccharide (module M00057, complete in this genome):
Step 1: [Protein]-L-serine <=> (Xyl)1 (Ser)1. UDP-D-xylose + [Protein]-L-serine <=> UDP + G00154 (R05925, EC 2.4.2.26). Catalysed by protein xylosyltransferase: xylt1 (103464839), 103469073, xylt2 (103469119).
Step 2: (Xyl)1 (Ser)1 <=> (Gal)1 (Xyl)1 (Ser)1. UDP-D-galactose + G00154 <=> UDP + G00155 (R05926, EC 2.4.1.133). Catalysed by xylosylprotein 4-beta-galactosyltransferase: b4galt7 (103461462), 103471472.
Step 3: (Gal)1 (Xyl)1 (Ser)1 <=> (Gal)2 (Xyl)1 (Ser)1. UDP-D-galactose + G00155 <=> UDP + G00156 (R05927, EC 2.4.1.134). Catalysed by galactosylxylosylprotein 3-beta-galactosyltransferase: b3galt6 (103464912).
Step 4: (Gal)2 (Xyl)1 (Ser)1 <=> (Gal)2 (GlcA)1 (Xyl)1 (Ser)1. UDP-D-glucuronate + G00156 <=> UDP + G00157 (R05928, EC 2.4.1.135). Catalysed by galactosylgalactosylxylosylprotein 3-beta-glucuronosyltransferase 3: b3gat3 (103480760).

Melatonin biosynthesis, animals, tryptophan => serotonin => melatonin (module M00037, complete in this genome):
Step 1: L-Tryptophan <=> 5-Hydroxy-L-tryptophan. Tetrahydrobiopterin + L-Tryptophan + Oxygen <=> 5-Hydroxy-L-tryptophan + Dihydrobiopterin + H2O (R01814, EC 1.14.16.4). Catalysed by tryptophan 5-monooxygenase: 103462259, tph2 (103466377), tph1a (103466482).
Step 2: 5-Hydroxy-L-tryptophan <=> Serotonin. 5-Hydroxy-L-tryptophan <=> Serotonin + CO2 (R02701, EC 4.1.1.28). Catalysed by aromatic-L-amino-acid/L-tryptophan decarboxylase: ddc.
Step 3: Serotonin <=> N-Acetylserotonin. Acetyl-CoA + Serotonin <=> CoA + N-Acetylserotonin (R02911, EC 2.3.1.87). Catalysed by arylalkylamine N-acetyltransferase: 103468403, aanat2 (103468705), aanat1 (103469693).
Step 4: N-Acetylserotonin <=> Melatonin. S-Adenosyl-L-methionine + N-Acetylserotonin <=> S-Adenosyl-L-homocysteine + Melatonin (R03130, EC 2.1.1.4). Catalysed by acetylserotonin O-methyltransferase: asmt (103461453).

Histidine degradation, histidine => N-formiminoglutamate => glutamate (module M00045, complete in this genome):
Step 1: L-Histidine <=> Urocanate. L-Histidine <=> Urocanate + Ammonia (R01168, EC 4.3.1.3). Catalysed by histidine ammonia-lyase: hal (103466342).
Step 2: Urocanate <=> 4-Imidazolone-5-propanoate. 4-Imidazolone-5-propanoate <=> Urocanate + H2O (R02914, EC 4.2.1.49). Catalysed by urocanate hydratase: uroc1 (103465237).
Step 3: 4-Imidazolone-5-propanoate <=> N-Formimino-L-glutamate. 4-Imidazolone-5-propanoate + H2O <=> N-Formimino-L-glutamate (R02288, EC 3.5.2.7). Catalysed by imidazolonepropionase: amdhd1 (103459146).
Step 4: N-Formimino-L-glutamate <=> N-Formyl-L-glutamate. Reaction R02286. No gene is listed for this step.
Step 5: N-Formyl-L-glutamate <=> L-Glutamate. Reaction R00525. No gene is listed for this step.
Alternative to steps 4-5: N-Formimino-L-glutamate <=> L-Glutamate. 5-Formiminotetrahydrofolate + L-Glutamate <=> Tetrahydrofolate + N-Formimino-L-glutamate (R02287, EC 2.1.2.5). Catalysed by glutamate formiminotransferase / formiminotetrahydrofolate cyclodeaminase: ftcd (103481118).

Glycine cleavage system (module M00621, complete in this genome):
Step 1: Glycine + Lipoylprotein <=> [Protein]-S8-aminomethyldihydrolipoyllysine + CO2 (R03425, EC 1.4.4.2). Catalysed by glycine cleavage system P protein (glycine dehydrogenase): gldc (103469944).
Step 2: [Protein]-S8-aminomethyldihydrolipoyllysine + Tetrahydrofolate <=> Dihydrolipoylprotein + 5,10-Methylenetetrahydrofolate + Ammonia (R04125, EC 2.1.2.10). Catalysed by glycine cleavage system T protein (aminomethyltransferase): amt (103473527).
Step 3: Dihydrolipoylprotein <=> Lipoylprotein. Dihydrolipoylprotein + NAD+ <=> Lipoylprotein + NADH + H+ (R03815, EC 1.8.1.4). Catalysed by dihydrolipoyl dehydrogenase: dld.
Step 4: From the substrate of step 2: Glycine + Tetrahydrofolate <=> Ammonia + 5,10-Methylenetetrahydrofolate. Glycine + Tetrahydrofolate + NAD+ <=> 5,10-Methylenetetrahydrofolate + Ammonia + CO2 + NADH + H+ (R01221, EC 1.4.1.27). Catalysed by glycine cleavage system P protein (glycine dehydrogenase): gldc; dihydrolipoyl dehydrogenase: dld; glycine cleavage system T protein (aminomethyltransferase): amt; glycine cleavage system H protein: gcshb (103462489).

Galactose degradation, Leloir pathway, galactose => alpha-D-glucose-1P (module M00632, complete in this genome):
Step 1: D-Galactose <=> alpha-D-Galactose (R10619, EC 5.1.3.3). Catalysed by aldose 1-epimerase: galm (103476655).
Step 2: alpha-D-Galactose <=> alpha-D-Galactose 1-phosphate. ATP + alpha-D-Galactose <=> ADP + alpha-D-Galactose 1-phosphate (R01092, EC 2.7.1.6). Catalysed by galactokinase: galk1 (103482147).
Step 3: alpha-D-Galactose 1-phosphate + UDP-glucose <=> UDP-alpha-D-galactose + D-Glucose 1-phosphate. UDP-glucose + alpha-D-Galactose 1-phosphate <=> D-Glucose 1-phosphate + UDP-alpha-D-galactose (R00955, EC 2.7.7.12). Catalysed by UDPglucose--hexose-1-phosphate uridylyltransferase: galt (103473537).
Step 4: UDP-alpha-D-galactose <=> UDP-glucose. UDP-glucose <=> UDP-alpha-D-galactose (R00291, EC 5.1.3.2). Catalysed by UDP-glucose 4-epimerase: gale (103458623).

Sulfoglycolipids biosynthesis, ceramide/1-alkyl-2-acylglycerol => sulfatide/seminolipid (module M00067, complete in this genome):
Step 1: N-Acylsphingosine <=> Galactosylceramide. UDP-alpha-D-galactose + N-Acylsphingosine <=> UDP + Galactosylceramide (R01500, EC 2.4.1.47). Catalysed by ceramide galactosyltransferase: ugt8 (103467322).
Step 2: Galactosylceramide <=> Sulfatide. 3'-Phosphoadenylyl sulfate + Galactosylceramide <=> Adenosine 3',5'-bisphosphate + Sulfatide (R04017, EC 2.8.2.11). Catalysed by galactosylceramide sulfotransferase: gal3st1a (103470350), gal3st1b (103473755).
Step 3: New starting compound: 1-Alkyl-2-acylglycerol <=> Galactosyl-1-alkyl-2-acylglycerol. 1-Alkyl-2-acylglycerol + UDP-alpha-D-galactose <=> Galactosyl-1-alkyl-2-acylglycerol + UDP (R10804, EC 2.4.1.47). Catalysed by ceramide galactosyltransferase: ugt8.
Step 4: Galactosyl-1-alkyl-2-acylglycerol <=> Seminolipid. 3'-Phosphoadenylyl sulfate + Galactosyl-1-alkyl-2-acylglycerol <=> Adenosine 3',5'-bisphosphate + Seminolipid (R10805, EC 2.8.2.11). Catalysed by galactosylceramide sulfotransferase: gal3st1a, gal3st1b.

Dermatan sulfate degradation (module M00076, complete in this genome):
Step 1: Dermatan sulfate <=> (GalNAc)2 (GlcA)1 (LIdoA)1 (S)3. Reaction R07820. No gene is listed for this step.
Step 2: (GalNAc)2 (GlcA)1 (LIdoA)1 (S)3 <=> (GalNAc)2 (GlcA)1 (LIdoA)1 (S)2. G13041 + H2O <=> G13042 + Sulfate (R07821, EC 3.1.6.13). Catalysed by iduronate 2-sulfatase: ids.
Step 3: (GalNAc)2 (GlcA)1 (LIdoA)1 (S)2 <=> (GalNAc)2 (GlcA)1 (S)2. G13042 + H2O <=> G12336 + L-Iduronic acid (R07822, EC 3.2.1.76). Catalysed by L-iduronidase: idua.
Step 4: (GalNAc)2 (GlcA)1 (S)2 <=> (GalNAc)2 (GlcA)1 (S)1. G12336 + H2O <=> G13043 + Sulfate (R07823, EC 3.1.6.12). Catalysed by arylsulfatase B: arsb (103473308).
Step 5: (GalNAc)2 (GlcA)1 (S)1 <=> DWA-2. G13043 + H2O <=> DWA-2 + N-Acetylgalactosamine (R07824, EC 3.2.1.35). Catalysed by hyaluronoglucosaminidase: spam1 (103460418), hyal4 (103460420), 103460859, 103460860, hyal2a (103464510), hyal1 (103464511), 103464614, 103464615, 103464627, 103465097, 103465101, hyal6 (103465990), 103467131, hyal3 (103473528).

Fatty acid biosynthesis, initiation (module M00082, complete in this genome):
Step 1: Acetyl-CoA <=> Malonyl-CoA. ATP + Acetyl-CoA + HCO3- <=> ADP + Orthophosphate + Malonyl-CoA (R00742, EC 6.4.1.2). Catalysed by acetyl-CoA carboxylase / biotin carboxylase 2: acacb (103470346); acetyl-CoA carboxylase / biotin carboxylase 1: acaca (103475899).
Step 2: Malonyl-CoA <=> Malonyl-[acyl-carrier protein]. Malonyl-CoA + Acyl-carrier protein <=> CoA + Malonyl-[acyl-carrier protein] (R01626, EC 2.3.1.39, 2.3.1.85). Catalysed by [acyl-carrier-protein] S-malonyltransferase: mcat (103459186); fatty acid synthase, animal type: fasn.
Step 3: From the substrate of step 1: Acetyl-CoA <=> Acetyl-[acyl-carrier protein]. Acetyl-CoA + Acyl-carrier protein <=> CoA + Acetyl-[acyl-carrier protein] (R01624, EC 2.3.1.85). Catalysed by fatty acid synthase, animal type: fasn.
Step 4: Acetyl-[acyl-carrier protein] + Malonyl-[acyl-carrier protein] <=> Acetoacetyl-[acp]. Reaction R04355 (fasn, oxsm), as in step 1 of module M00083.

Triacylglycerol biosynthesis (module M00089, complete in this genome):
Step 1: sn-Glycerol 3-phosphate <=> 1-Acyl-sn-glycerol 3-phosphate. sn-Glycerol 3-phosphate + Acyl-CoA <=> 1-Acyl-sn-glycerol 3-phosphate + CoA (R00851, EC 2.3.1.15). Catalysed by glycerol-3-phosphate O-acyltransferase 1/2: gpat2 (103470060), gpam (103481252); glycerol-3-phosphate O-acyltransferase 3/4: agpat9l (103470001), gpat4 (103470534), gpat3 (103473133), gpat4 (103473716).
Step 2: 1-Acyl-sn-glycerol 3-phosphate <=> Phosphatidate. Phosphatidate + CoA <=> 1-Acyl-sn-glycerol 3-phosphate + Acyl-CoA (R02241, EC 2.3.1.51). Catalysed by lysophosphatidate acyltransferase: agpat2 (103473378); lysocardiolipin and lysophospholipid acyltransferase: lclat1 (103458751); lysophospholipid acyltransferase 1/2: mboat2a (103459972), mboat2b (103461247), mboat1 (103478384); lysophosphatidic acid acyltransferase / lysophosphatidylinositol acyltransferase: agpat3 (103460932), agpat4 (103477033); lysophosphatidiate acyltransferase: agpat5 (103476990).
